A KEGG organism pathway
Organism: Klebsiella pneumoniae PMK1 (Prokaryotes > Bacteria > Enterobacteria > Klebsiella)
Genes are placed on KEGG's reference pathway by orthology. The organism may not use every step.

[Reaction sequence 1]
1) alpha-D-Glucose => alpha-D-Glucose 6-phosphate. ATP + alpha-D-Glucose <=> ADP + alpha-D-Glucose 6-phosphate (R01786, EC 2.7.1.2). Catalysed by glucokinase: glk (PMK1_00235).
2) alpha-D-Glucose 6-phosphate <=> D-Fructose 6-phosphate (R13199, EC 5.3.1.9). Catalysed by glucose-6-phosphate isomerase: pgi (PMK1_01887).
3) D-Fructose 6-phosphate => D-Fructose 1,6-bisphosphate. ATP + D-Fructose 6-phosphate <=> ADP + D-Fructose 1,6-bisphosphate (R00756, EC 2.7.1.11). Catalysed by 6-phosphofructokinase 1: pfkA (PMK1_01713); 6-phosphofructokinase 2: pfkB (PMK1_04550).
4) D-Fructose 1,6-bisphosphate <=> Glycerone phosphate + D-Glyceraldehyde 3-phosphate (R01068, EC 4.1.2.13). Catalysed by fructose-bisphosphate aldolase, class II: fbaA (PMK1_00839), fba (PMK1_02678); fructose-bisphosphate aldolase, class I: fbaB (PMK1_00036).
5) Glycerone phosphate <=> D-Glyceraldehyde 3-phosphate. D-Glyceraldehyde 3-phosphate <=> Glycerone phosphate (R01015, EC 5.3.1.1). Catalysed by triosephosphate isomerase (TIM): tpiA (PMK1_01509).
6) D-Glyceraldehyde 3-phosphate <=> 3-Phospho-D-glyceroyl phosphate. D-Glyceraldehyde 3-phosphate + Orthophosphate + NAD+ <=> 3-Phospho-D-glyceroyl phosphate + NADH + H+ (R01061, EC 1.2.1.12). Catalysed by glyceraldehyde 3-phosphate dehydrogenase (phosphorylating): gapA (PMK1_03575), gap (PMK1_03820).
7) 3-Phospho-D-glyceroyl phosphate <=> 3-Phospho-D-glycerate. ATP + 3-Phospho-D-glycerate <=> ADP + 3-Phospho-D-glyceroyl phosphate (R01512, EC 2.7.2.3). Catalysed by phosphoglycerate kinase: pgk (PMK1_00840).
8) 3-Phospho-D-glycerate <=> 2-Phospho-D-glycerate. 2-Phospho-D-glycerate <=> 3-Phospho-D-glycerate (R01518, EC 5.4.2.11, 5.4.2.12). Catalysed by 2,3-bisphosphoglycerate-dependent phosphoglycerate mutase: gpmA (PMK1_03095); 2,3-bisphosphoglycerate-independent phosphoglycerate mutase: gpmI (PMK1_01460); 2,3-bisphosphoglycerate-dependent phosphoglycerate mutase: pspB_1 (PMK1_02313).
9) 2-Phospho-D-glycerate <=> Phosphoenolpyruvate. 2-Phospho-D-glycerate <=> Phosphoenolpyruvate + H2O (R00658, EC 4.2.1.11). Catalysed by enolase 1/2/3: eno (PMK1_00604).
10) Phosphoenolpyruvate => Pyruvate. ATP + Pyruvate <=> ADP + Phosphoenolpyruvate (R00200, EC 2.7.1.40). Catalysed by pyruvate kinase: pykF (PMK1_04497), pykA (PMK1_04731).

[Reaction sequence 2]
1) Oxaloacetate => Phosphoenolpyruvate. ATP + Oxaloacetate <=> ADP + Phosphoenolpyruvate + CO2 (R00341, EC 4.1.1.49). Catalysed by phosphoenolpyruvate carboxykinase (ATP): pckA_1 (PMK1_01277), pckA_2 (PMK1_04646).
2) Phosphoenolpyruvate <=> 2-Phospho-D-glycerate. Reaction R00658 (eno), as in step 9 of reaction sequence 1.
3) 2-Phospho-D-glycerate <=> 3-Phospho-D-glycerate. Reaction R01518 (gpmA, gpmI, pspB_1), as in step 8 of reaction sequence 1.
4) 3-Phospho-D-glycerate <=> 3-Phospho-D-glyceroyl phosphate. Reaction R01512 (pgk), as in step 7 of reaction sequence 1.
5) 3-Phospho-D-glyceroyl phosphate <=> D-Glyceraldehyde 3-phosphate. Reaction R01061 (gapA, gap), as in step 6 of reaction sequence 1.
6) D-Glyceraldehyde 3-phosphate <=> Glycerone phosphate. Reaction R01015 (tpiA), as in step 5 of reaction sequence 1.
7) Glycerone phosphate + D-Glyceraldehyde 3-phosphate <=> D-Fructose 1,6-bisphosphate. Reaction R01068 (fbaA, fba, fbaB), as in step 4 of reaction sequence 1.
8) D-Fructose 1,6-bisphosphate => D-Fructose 6-phosphate. D-Fructose 1,6-bisphosphate + H2O <=> D-Fructose 6-phosphate + Orthophosphate (R00762, EC 3.1.3.11). Catalysed by fructose-1,6-bisphosphatase II: glpX (PMK1_01505); fructose-1,6-bisphosphatase I: fbp (PMK1_02094).

[Reaction sequence 3]
1) Pyruvate + Thiamin diphosphate => 2-(alpha-Hydroxyethyl)thiamine diphosphate. Pyruvate + Thiamin diphosphate <=> 2-(alpha-Hydroxyethyl)thiamine diphosphate + CO2 (R00014, EC 1.2.4.1). Catalysed by pyruvate dehydrogenase E1 component: aceE (PMK1_02426).
2) 2-(alpha-Hydroxyethyl)thiamine diphosphate + Enzyme N6-(lipoyl)lysine <=> [Dihydrolipoyllysine-residue acetyltransferase] S-acetyldihydrolipoyllysine + Thiamin diphosphate (R03270, EC 1.2.4.1). Catalysed by pyruvate dehydrogenase E1 component: aceE.
3) [Dihydrolipoyllysine-residue acetyltransferase] S-acetyldihydrolipoyllysine <=> Acetyl-CoA + Enzyme N6-(dihydrolipoyl)lysine. Acetyl-CoA + Enzyme N6-(dihydrolipoyl)lysine <=> CoA + [Dihydrolipoyllysine-residue acetyltransferase] S-acetyldihydrolipoyllysine (R02569, EC 2.3.1.12). Catalysed by pyruvate dehydrogenase E2 component (dihydrolipoyllysine-residue acetyltransferase): aceF (PMK1_02427), pdhC (PMK1_02575).
- Alternative to steps 1-3: Pyruvate => Acetyl-CoA. Pyruvate + CoA + NAD+ <=> Acetyl-CoA + CO2 + NADH + H+ (R00209, EC 1.2.1.104). Catalysed by pyruvate dehydrogenase E1 component: aceE; dihydrolipoyl dehydrogenase: lpdA (PMK1_02428), lpd (PMK1_02574); pyruvate dehydrogenase E2 component (dihydrolipoyllysine-residue acetyltransferase): aceF, pdhC. Alternatively: 2 Reduced ferredoxin + Acetyl-CoA + CO2 + 2 H+ <=> 2 Oxidized ferredoxin + Pyruvate + CoA (R01196, EC 1.2.7.1). Catalysed by pyruvate-ferredoxin/flavodoxin oxidoreductase: nifJ (PMK1_03773). Alternatively: Pyruvate + CoA + Oxidized flavodoxin <=> Acetyl-CoA + CO2 + Reduced flavodoxin (R10866, EC 1.2.8.1). Catalysed by pyruvate-ferredoxin/flavodoxin oxidoreductase: nifJ.
4) Enzyme N6-(dihydrolipoyl)lysine <=> Enzyme N6-(lipoyl)lysine. Enzyme N6-(dihydrolipoyl)lysine + NAD+ <=> Enzyme N6-(lipoyl)lysine + NADH + H+ (R07618, EC 1.8.1.4). Catalysed by dihydrolipoyl dehydrogenase: lpdA, lpd.

[Further reactions]
- alpha-D-Glucose <=> beta-D-Glucose (R01602, EC 5.1.3.3). Catalysed by aldose 1-epimerase: galM_2 (PMK1_03096).
- beta-D-Glucose => beta-D-Glucose 6-phosphate. ATP + beta-D-Glucose <=> ADP + beta-D-Glucose 6-phosphate (R01600, EC 2.7.1.2). Catalysed by glucokinase: glk.
- alpha-D-Glucose 6-phosphate <=> beta-D-Glucose 6-phosphate (R02739, EC 5.1.3.15, 5.3.1.9). Catalysed by glucose-6-phosphate 1-epimerase: yeaD (PMK1_03574); glucose-6-phosphate isomerase: pgi.
- alpha-D-Glucose 6-phosphate <=> beta-D-Fructose 6-phosphate (R02740, EC 5.3.1.9). Catalysed by glucose-6-phosphate isomerase: pgi.
- Pyruvate <=> Phosphoenolpyruvate. ATP + Pyruvate + H2O <=> AMP + Phosphoenolpyruvate + Orthophosphate (R00199, EC 2.7.9.2). Catalysed by pyruvate, water dikinase: ppsA (PMK1_04527).
- Acetate => Acetyl-CoA. ATP + Acetate + CoA <=> AMP + Diphosphate + Acetyl-CoA (R00235, EC 6.2.1.1). Catalysed by acetyl-CoA synthetase: acs (PMK1_01951).
- Acetaldehyde <=> Acetate. Acetaldehyde + NADP+ + H2O <=> Acetate + NADPH + H+ (R00711, EC 1.2.1.-). Catalysed by aldehyde dehydrogenase: aldB (PMK1_00466).
- (S)-Lactate <=> Pyruvate. (S)-Lactate + NAD+ <=> Pyruvate + NADH + H+ (R00703, EC 1.1.1.27). Catalysed by L-lactate dehydrogenase: ldhA_2 (PMK1_03961).
- Ethanol <=> Acetaldehyde. Ethanol + NADP+ <=> Acetaldehyde + NADPH + H+ (R00746, EC 1.1.1.2). Catalysed by alcohol/geraniol dehydrogenase (NADP+): adhA (PMK1_02151); alcohol dehydrogenase (NADP+): yahK (PMK1_01530).
- Ethanol <=> Acetaldehyde. Ethanol + NAD+ <=> Acetaldehyde + NADH + H+ (R00754, EC 1.1.1.1). Catalysed by S-(hydroxymethyl)glutathione dehydrogenase / alcohol dehydrogenase: frmA (PMK1_04295), frmA (PMK1_a00028); alcohol dehydrogenase: eutG (PMK1_00284); acetaldehyde dehydrogenase / alcohol dehydrogenase: adhE_4 (PMK1_04566); alcohol dehydrogenase, propanol-preferring: adhP (PMK1_04195); alcohol dehydrogenase: adhB (PMK1_01696).
- D-Glucose 1-phosphate => alpha-D-Glucose. D-Glucose 1-phosphate + H2O <=> alpha-D-Glucose + Orthophosphate (R00947, EC 3.1.3.10). Catalysed by glucose-1-phosphatase: agp_2 (PMK1_03368); glucose-1-phosphatase: yihX (PMK1_01675).
- D-Glucose 1-phosphate <=> alpha-D-Glucose 6-phosphate (R00959, EC 5.4.2.2). Catalysed by phosphoglucomutase: pgm (PMK1_03045).
- D-Glucose => alpha-D-Glucose 6-phosphate. Protein N(pi)-phospho-L-histidine + D-Glucose <=> Protein histidine + alpha-D-Glucose 6-phosphate (R02738, EC 2.7.1.199). Catalysed by sugar PTS system EIIA component: crr (PMK1_00261); glucose PTS system EIICB or EIICBA component: ptsG_3 (PMK1_03438); maltose/glucose PTS system EIICB component: malX (PMK1_03830).
- Salicin => Salicin 6-phosphate. Protein N(pi)-phospho-L-histidine + Salicin <=> Protein histidine + Salicin 6-phosphate (R04394, EC 2.7.1.-). Catalysed by beta-glucoside (arbutin/salicin/cellobiose) PTS system EIICB component: bglF_2 (PMK1_00528); sugar PTS system EIIA component: crr.
- Salicin 6-phosphate => beta-D-Glucose 6-phosphate. Salicin 6-phosphate + H2O <=> Salicyl alcohol + beta-D-Glucose 6-phosphate (R05134, EC 3.2.1.86). Catalysed by 6-phospho-beta-glucosidase: licH_1 (PMK1_02117), chbF (PMK1_03613), licH_2 (PMK1_03691); 6-phospho-beta-glucosidase: bglB (PMK1_00064), bglA_1 (PMK1_00319), bglH_1 (PMK1_00529), gmuD_1 (PMK1_00546), gmuD_2 (PMK1_00730), bglA_2 (PMK1_00818), bglA_3 (PMK1_03181).
- Arbutin => Arbutin 6-phosphate. Protein N(pi)-phospho-L-histidine + Arbutin <=> Protein histidine + Arbutin 6-phosphate (R05132, EC 2.7.1.-). Catalysed by beta-glucoside (arbutin/salicin/cellobiose) PTS system EIICB component: bglF_2; sugar PTS system EIIA component: crr.
- Arbutin 6-phosphate => beta-D-Glucose 6-phosphate. Arbutin 6-phosphate + H2O <=> Hydroquinone + beta-D-Glucose 6-phosphate (R05133, EC 3.2.1.86). Catalysed by 6-phospho-beta-glucosidase: licH_1, chbF, licH_2; 6-phospho-beta-glucosidase: bglB, bglA_1, bglH_1, gmuD_1, gmuD_2, bglA_2, bglA_3.

[Other genes on the map]
- PMK1_04436: Gluconate 2-dehydrogenase cytochrome c subunit precursor [K06150; EC 1.1.99.3]

The pathway described above: Glycolysis / Gluconeogenesis - Klebsiella pneumoniae PMK1
KEGG pathway kpx00010
Class: Metabolism > Carbohydrate metabolism

[Modules complete in this genome]
- Glycolysis, core module involving three-carbon compounds (M00002)
- Gluconeogenesis, oxaloacetate => fructose-6P (M00003)
- Glycolysis (Embden-Meyerhof pathway), glucose => pyruvate (M00001)
- Pyruvate oxidation, pyruvate => acetyl-CoA (M00307)
